1321939.6 (emmamglass/PATHGENN): Pyruvate metabolism
Organism: Helicobacter pylori UM037
6 reactions and 8 genes.
The model file names no subsystems; reactions are grouped by the subsystem or pathway that their identifiers have in BiGG, VMH, KEGG or MetaCyc, so a group may be only a fragment of its pathway.
Identifiers like cma:Cmaq_1977 are KEGG genes, often of other species, which seem to stand in for this genome's matching genes.

1. Acylphosphatase, EC 3.6.1.7
   Acetylphosphate + H2O => Phosphate + Acetate + H+  (cytosol)
   Genes: cma:Cmaq_1977

2. ATP:acetate adenylyltransferase, EC 6.2.1.1
   ATP + Acetate => Acetyl adenylate + PPi  (cytosol)
   Genes: hpyi:K750_03580 or lok:Loa_02491

3. Acetyl Adenylate:Coa Acetyltransferase, EC 6.2.1.1
   CoA + Acetyl adenylate <=> AMP + Acetyl-CoA + H+  (cytosol)
   Genes: hpyi:K750_03580 or lok:Loa_02491

4. Glyoxalase Ii, EC 3.1.2.6
   (R)-S-Lactoylglutathione + H2O <=> D-Lactate + GSH + H+  (cytosol)
   Genes: hpyi:K750_04875 or crs:FQB35_10115 or roc:HF520_14930

5. ATP:pyruvate, water phosphotransferase, EC 2.7.9.2
   H2O + ATP + Pyruvate => Phosphate + AMP + Phosphoenolpyruvate + 3 H+  (cytosol)
   Genes: hpyi:K750_07940

6. (S)-Malate:(acceptor) oxidoreductase, EC 1.1.5.4
   FAD + L-Malate <=> Oxaloacetate + FADH2  (cytosol)
   Genes: hpyi:K750_09375

Genes: cma:Cmaq_1977, hpyi:K750_04875, crs:FQB35_10115, roc:HF520_14930, hpyi:K750_03580, lok:Loa_02491, hpyi:K750_07940, hpyi:K750_09375